SRR9219911.asm1 (Gibbons-Lab/2021_microbiome_course_data): Amino acids and related molecules
Organism: an organism or community that the file does not name
15 reactions and 10 genes.
The model file names no subsystems; reactions are grouped by the subsystem or pathway that their identifiers have in BiGG, VMH, KEGG or MetaCyc, so a group may be only a fragment of its pathway.

reaction | equation | compartment | EC | gene rule | PMID
APATi: Tetrahydrodipicolinate acetyltransferase | Acetyl-CoA + H2O + 2,3,4,5-Tetrahydrodipicolinate <=> N Acetyl L 2 amino 6 oxopimelate + CoA | cytosol | 2.3.1.-, 2.3.1.89 | k141_21_61 | -
APTA1i: Acetyl L L diaminopimelate aminotransferase | N Acetyl L 2 amino 6 oxopimelate + L-Glutamate => N6 Acetyl LL 2 6 diaminopimelate + 2-Oxoglutarate | cytosol | - | k141_17_199 | -
ADPDA: N6 acetyl LL 2 6 diaminoheptanedioate amidohydrolase | N6 Acetyl LL 2 6 diaminopimelate + H2O <=> LL-2,6-Diaminoheptanedioate + Acetate | cytosol | - | k141_21_62 | -
HSTPTr: Histidinol phosphate transaminase | L-Glutamate + 3-(Imidazol-4-yl)-2-oxopropyl phosphate <=> 2-Oxoglutarate + L-Histidinol phosphate | cytosol | 2.6.1.9 | - | -
HIBD: 3 hydroxyisobutyrate dehydrogenase | 3-Hydroxy-2-methylpropanoate + NAD+ => 2-Methyl-3-oxopropanoate + H+ + NADH | cytosol | - | k141_34_47 | -
MMSDHir: Methylmalonate semialdehyde dehydrogenase  acylating | CoA + S Methylmalonate semialdehyde + NAD+ => CO2 + NADH + Propanoyl-CoA | cytosol | - | k141_35_122 | -
OCBT_1: Ornithine carbamoyltransferase | Carbamoyl phosphate + L Ornithine <=> L-Citrulline + H+ + Phosphate | cytosol | 2.1.3.3 | k141_24_113 | -
SHSL3: O succinylhomoserine lyase  methanethiol | Methanethiol + O-Succinyl-L-homoserine => H+ + L-Methionine + Succinate | cytosol | 4.2.99.9 | k141_16_21 | -
METSR_R2: L methionine R oxide  H2O2 | Hydrogen peroxide + L-Methionine => H2O + L methionine R oxide | cytosol | - | k141_15_69 | -
METSR_R1: L methionine R oxide reductase  trdrd | L methionine R oxide + Reduced thioredoxin => H2O + L-Methionine + Oxidized thioredoxin | cytosol | - | k141_15_69 | -
METSR_S2: L methionine S oxide reductase  H2O2 | Hydrogen peroxide + L-Methionine => H2O + L Methionine S oxide | cytosol | - | k141_17_222 | -
METSR_S1: L methionine S oxide reductase  trdrd | L Methionine S oxide + Reduced thioredoxin => H2O + L-Methionine + Oxidized thioredoxin | cytosol | 1.8.4.13, 1.8.4.14 | k141_17_222 | -
TRPAS1: Tryptophanase  L cysteine | L-Cysteine + H2O => Hydrogen sulfide + Ammonium + Pyruvate | cytosol | 4.4.1.1, 4.4.1.28, 4.4.1.8 | k141_16_21 | -
UNK5: 2 keto 4 methylthiobutyrate transamination | 2-keto-4-methylthiobutyrate + L-Aspartate => L-Methionine + Oxaloacetate | cytosol | - | k141_35_142 | -
IGPDH_1: Imidazoleglycerol phosphate dehydratase | D-erythro-1-(Imidazol-4-yl)glycerol 3-phosphate => H2O + 3-(Imidazol-4-yl)-2-oxopropyl phosphate | cytosol | 4.2.1.19 | - | -

Genes: k141_21_62, k141_21_61, k141_17_199, k141_34_47, k141_15_69, k141_17_222, k141_35_122, k141_24_113, k141_16_21, k141_35_142